Lactobacillus vaccinostercus DSM 20634 (Tjmoutinho/Lactobacillus), a genome-scale metabolic model of Paucilactobacillus vaccinostercus DSM 20634: subsystems with one or two reactions
The model file names no subsystems; reactions are grouped by the subsystem or pathway that their identifiers have in BiGG, VMH, KEGG or MetaCyc, so a group may be only a fragment of its pathway.

Limonene and pinene degradation
- H2O + NAD + trans-2-Methyl-5-isopropylhexa-2,5-dienal ⇌ NADH + 2 H+ + trans-2-Methyl-5-isopropylhexa-2,5-dienoic acid in the cytosol. trans-2-Methyl-5-isopropylhexa-2,5-dienal dehydrogenase (EC 1.2.1.-), encoded by 1423813_._3_._peg_._1273 or 1423813_._3_._peg_._1723.
- H2O + NAD + cis-2-Methyl-5-isopropylhexa-2,5-dienal ⇌ NADH + 2 H+ + cis-2-Methyl-5-isopropylhexa-2,5-dienoic acid in the cytosol. cis-2-Methyl-5-isopropylhexa-2,5-dienal dehydrogenase (EC 1.2.1.-), encoded by 1423813_._3_._peg_._1273 or 1423813_._3_._peg_._1723.

S-adenosyl-L-methionine cycle I
- S-Ribosylhomocysteine → Homocysteine + 4-5-dihydroxy-2-3-pentanedione in the cytosol. S-ribosylhomocysteine lyase (EC 4.4.1.21), encoded by 1423813_._3_._peg_._575.

superpathway of (Kdo)2-lipid A biosynthesis
- D-Arabinose5-phosphate ⇌ D-Ribulose5-phosphate in the cytosol. D-arabinose-5-phosphate aldose-ketose-isomerase (EC 5.3.1.13), encoded by 1423813_._3_._peg_._31.

(aminomethyl)phosphonate degradation
- H2O + PPi → 2 Phosphate + H+ in the cytosol. diphosphate phosphohydrolase (EC 3.6.1.1), encoded by 1423813_._3_._peg_._2169.

beta-Alanine metabolism
- H2O + N-Acetyl-beta-alanine ⇌ Acetate + beta-Alanine in the cytosol. N-Acetyl-beta-alanine amidohydrolase (EC 3.5.1.21), encoded by 1423813_._3_._peg_._498.
- beta-Alanyl-CoA ⇌ NH3 + Acrylyl-CoA in the cytosol. beta-alanyl-CoA ammonia-lyase (acryloyl-CoA-forming) (EC 4.3.1.6), encoded by 1423813_._3_._peg_._577.

Phosphonate and phosphinate metabolism
- CTP + Ciliatine ⇌ PPi + H+ + CMPciliatine in the cytosol. CTP:ethanolamine-phosphate cytidylyltransferase (EC 2.7.7.14), encoded by 1423813_._3_._peg_._893.
- Pyruvate + Ciliatine ⇌ L-Alanine + Phosphonoacetaldehyde in the cytosol. (2-Aminoethyl)phosphonate:pyruvate aminotransferase (EC 2.6.1.37), encoded by 1423813_._3_._peg_._1430 or 1423813_._3_._peg_._1964 or 1423813_._3_._peg_._1965.

Ascorbate and aldarate metabolism
- D-Mucic acid → H2O + 5-Dehydro-4-deoxy-D-glucarate in the cytosol. galactarate hydro-lyase (5-dehydro-4-deoxy-D-glucarate-forming) (EC 4.2.1.42), encoded by 1423813_._3_._peg_._1009.
- Phosphate + H+ + GDP-L-galactose ⇌ GDP + L-Galactose 1-phosphate in the cytosol. rxn07493 (EC 2.7.7.-, 2.7.7.69), encoded by 1423813_._3_._peg_._2132.

2-deoxy-D-glucose 6-phosphate degradation
- NAD + 2-Deoxy-D-gluconate ⇌ NADH + H+ + 3-Dehydro-2-deoxy-D-gluconate in the cytosol. 2-deoxy-D-gluconate 3-dehydrogenase (EC 1.1.1.125), encoded by 1423813_._3_._peg_._30.

Inositol phosphate metabolism
- H2O + Inositol 1-phosphate → Phosphate + L-Inositol in the cytosol. 1D-myo-Inositol 1-phosphate phosphohydrolase (EC 3.1.3.25), encoded by 1423813_._3_._peg_._2479.
- H2O + Inositol 4-phosphate → Phosphate + L-Inositol in the cytosol. 1D-myo-Inositol 4-phosphate phosphohydrolase (EC 3.1.3.25), encoded by 1423813_._3_._peg_._2479.

pyruvate fermentation to opines
- H2O + NAD + beta-Alanopine ⇌ NADH + Pyruvate + H+ + beta-Alanine in the cytosol. N-(D-1-carboxyethyl)-beta-alanine:NAD+ oxidoreductase (beta-alanine-forming) (EC 1.5.1.26), encoded by 1423813_._3_._peg_._2135.

L-proline biosynthesis II (from arginine)
- H2O + 2 H+ + Citrulline ⇌ CO2 + NH3 + Ornithine in the cytosol. L-Citrulline N5-carbamoyldihydrolase (EC 3.5.1.20), encoded by 1423813_._3_._peg_._1721.

fructan biosynthesis
- 2 Sucrose ⇌ D-Glucose + 1F-beta-D-Fructosylsucrose in the cytosol. sucrose:sucrose 1'-beta-D-fructosyltransferase (EC 2.4.1.99), encoded by 1423813_._3_._peg_._500 or 1423813_._3_._peg_._57.

glycerol degradation I
- Glycerol [cytosol] ⇌ Glycerol [extracellular]. glycerol transport in/out via diffusion reversible, encoded by 1423813_._3_._peg_._2481 or 1423813_._3_._peg_._88.

citrate lyase activation
- ATP + Dephospho-CoA ⇌ Adenine + 2'-(5''-triphosphoribosyl)-3'-dephospho-CoA in the cytosol. ATP:3'-dephospho-CoA 5-triphosphoribosyltransferase (EC 2.4.2.52, 2.7.8.25), encoded by 1423813_._3_._peg_._650.

Sphingolipid metabolism
- Neu5Ac + Cerebroside ⇌ H2O + GM4 in the cytosol. Acylneuraminyl hydrolase (EC 3.2.1.18), encoded by 1423813_._3_._peg_._1461 or 1423813_._3_._peg_._2337 or 1423813_._3_._peg_._39.

Clavulanic acid biosynthesis
- L-Arginine + Glyceraldehyde3-phosphate ⇌ Phosphate + H+ + L-N2-(2-Carboxyethyl)arginine in the cytosol. rxn03762 (EC 2.5.1.66), encoded by 1423813_._3_._peg_._1227 or 1423813_._3_._peg_._663.

Aminobenzoate degradation
- H2O + Benzamide → NH3 + Benzoate in the cytosol. Acylamide aminohydrolase (EC 3.5.1.4), encoded by 1423813_._3_._peg_._1920.

Synthesis and degradation of ketone bodies
- H2O + Acetyl-CoA + Acetoacetyl-CoA → CoA + H+ + HMG-CoA in the cytosol. acetyl-CoA:acetoacetyl-CoA C-acetyltransferase (thioester-hydrolysing, carboxymethyl-forming) (EC 2.3.3.10, 4.1.3.5), encoded by 1423813_._3_._peg_._2052.

Arachidonic acid metabolism
- 2 GSH + 15(S)-HPETE ⇌ H2O + Oxidized glutathione + 15(S)-HETE in the cytosol. Glutathione: 15-HPETE oxidoreductase (EC 1.11.1.9), encoded by 1423813_._3_._peg_._1628.
- 2 GSH + 5(S)-HPETE ⇌ H2O + Oxidized glutathione + 5-HETE in the cytosol. Glutathione: 5-HPETE oxidoreductase (EC 1.11.1.9), encoded by 1423813_._3_._peg_._1628.

Ether lipid metabolism
- CMP + 2 H+ + Plasmenylethanolamine ⇌ CDPethanolamine + 1-Alkenyl-2-acylglycerol in the cytosol. rxn07261 (EC 2.7.8.1), encoded by 1423813_._3_._peg_._2441.
- CDPethanolamine + 1-Alkyl-2-acylglycerol ⇌ CMP + 2 H+ + 1-Alkyl-2-acylglycerophosphoethanolamine in the cytosol. CDPethanolamine:1-alkyl-2-acylglycerol ethanolaminephosphotransferase (EC 2.7.8.1), encoded by 1423813_._3_._peg_._2441.

Lipoic acid metabolism
- ATP + Lipoate ⇌ PPi + Lipoyl-AMP in the cytosol. ATP:lipoate adenylyltransferase (EC 2.7.7.63), encoded by 1423813_._3_._peg_._1756.

succinoglycan biosynthesis
- UDP-galactose + Undecaprenylphosphate ⇌ UMP + alpha-D-Galactosyl-diphosphoundecaprenol in the cytosol. UDP galactose:undecaprenyl-phosphate galactose phosphotransferase (EC 2.7.8.6), encoded by 1423813_._3_._peg_._1474.

Selenocompound metabolism
- H+ + Selenophosphate + L-Seryl-tRNA(Sec) ⇌ Phosphate + L-Selenocysteinyl-tRNA(Sec) in the cytosol. selenophosphate:L-seryl-tRNASec selenium transferase (EC 2.9.1.1), encoded by 1423813_._3_._peg_._600.

superpathway of chorismate metabolism
- H2O + GTP → Formate + H+ + 7,8-Dihydroneopterin 3'-triphosphate in the cytosol. GTP 7,8-8,9-dihydrolase (EC 3.5.4.16), encoded by 1423813_._3_._peg_._2394 or 1423813_._3_._peg_._1376.
- 1-4-Dihydroxy-2-naphthoate + Farnesylfarnesylgeraniol → CO2 + PPi + 2-Demethylmenaquinol 8 in the cytosol. 1,4-dihydroxy-2-naphthoate octaprenyltransferase (EC 2.5.1.74), no gene assigned.

Polycyclic aromatic hydrocarbon degradation
- H2O + NAD + 1-Hydroxy-2-naphthaldehyde ⇌ NADH + 2 H+ + 1-Hydroxy-2-naphthoate in the cytosol. rxn03921 (EC 1.2.1.-), encoded by 1423813_._3_._peg_._1273 or 1423813_._3_._peg_._1723.
- H2O + NAD + o-Formylbenzoic acid ⇌ NADH + 2 H+ + Phthalate in the cytosol. 2-formylbenzoate:NAD+ oxidoreductase (EC 1.2.1.78), encoded by 1423813_._3_._peg_._1273 or 1423813_._3_._peg_._1723.

Chloroalkane and chloroalkene degradation
- NAD + trans-3-Chloro-2-propene-1-ol ⇌ NADH + H+ + 3-Chloroallyl aldehyde in the cytosol. trans-3-Chloro-2-propene-1-ol:NAD+ oxidoreductase (EC 1.1.1.1), encoded by 1423813_._3_._peg_._1025 or 1423813_._3_._peg_._1437 or 1423813_._3_._peg_._1963 or 1423813_._3_._peg_._2184 or 1423813_._3_._peg_._2402 or 1423813_._3_._peg_._304 or 1423813_._3_._peg_._350 or 1423813_._3_._peg_._900.
- NAD + cis-3-Chloro-2-propene-1-ol ⇌ NADH + H+ + cis-3-Chloroallyl aldehyde in the cytosol. cis-3-Chloro-2-propene-1-ol:NAD+ oxidoreductase (EC 1.1.1.1), encoded by 1423813_._3_._peg_._1025 or 1423813_._3_._peg_._1437 or 1423813_._3_._peg_._1963 or 1423813_._3_._peg_._2184 or 1423813_._3_._peg_._2402 or 1423813_._3_._peg_._304 or 1423813_._3_._peg_._350 or 1423813_._3_._peg_._900.

Flavone and flavonol biosynthesis
- S-Adenosyl-L-methionine + Apigenin ⇌ S-Adenosyl-homocysteine + H+ + Acacetin in the cytosol. S-Adenosyl-L-methionine:5,7,4'-trihydroxyflavone 4'-O-methyltransferase (EC 2.1.1.75), encoded by 1423813_._3_._peg_._2020.

rubber biosynthesis
- Isopentenyldiphosphate + Farnesyldiphosphate → PPi + H+ + trans,trans,cis-Geranylgeranyl diphosphate in the cytosol. Farnesyl diphosphate:Isopentenyl diphosphate farnesyl cistransferase (EC 2.5.1.-), encoded by 1423813_._3_._peg_._2064.

Nitrogen metabolism
- H2O + NADP + Nitrite ⇌ NADPH + H+ + Nitrate in the cytosol. nitrite:NADP+ oxidoreductase (EC 1.7.1.2, 1.7.1.3), encoded by 1423813_._3_._peg_._1959.

sophoraflavanone G biosynthesis
- DMAPP + Leachianone G ⇌ PPi + H+ + Sophoraflavanone G in the cytosol. dimethylallyl-diphosphate:leachianone-G 2''-dimethylallyltransferase (EC 2.5.1.71), encoded by 1423813_._3_._peg_._922.

Fatty Acid Degradation
- NAD + 1-Alcohol ⇌ NADH + H+ + RCHO in the cytosol. primary_alcohol:NAD+ oxidoreductase (EC 1.1.1.1, 1.1.1.71), encoded by 1423813_._3_._peg_._1025 or 1423813_._3_._peg_._1437 or 1423813_._3_._peg_._1963 or 1423813_._3_._peg_._2184 or 1423813_._3_._peg_._2402 or 1423813_._3_._peg_._304 or 1423813_._3_._peg_._350 or 1423813_._3_._peg_._900.
- 2 Acetyl-CoA → CoA + Acetoacetyl-CoA in the cytosol. Acetyl-CoA:acetyl-CoA C-acetyltransferase (EC 2.3.1.9), no gene assigned.

heterolactic fermentation
- NAD + 6-Phospho-D-gluconate ⇌ NADH + CO2 + D-Ribulose5-phosphate in the cytosol. rxn11040 (EC 1.1.1.343, 1.1.1.44), encoded by 1423813_._3_._peg_._1051 or 1423813_._3_._peg_._1075.

ATP biosynthesis
- ADP [cytosol] + Phosphate [cytosol] + 4 H+ [extracellular] ⇌ H2O [cytosol] + ATP [cytosol] + 3 H+ [cytosol]. F(1)-ATPase (EC 3.6.3.14, 7.1.2.2), encoded by 1423813_._3_._peg_._657 and 1423813_._3_._peg_._658 and 1423813_._3_._peg_._659 and 1423813_._3_._peg_._660 and 1423813_._3_._peg_._661.

D-Alanine metabolism
- L-Alanine ⇌ D-Alanine in the cytosol. alanine racemase (EC 5.1.1.1), encoded by 1423813_._3_._peg_._1213 or 1423813_._3_._peg_._1401.
- ATP + 2 D-Alanine → ADP + Phosphate + H+ + Ala-Ala in the cytosol. D-AlanineD-Alanine ligase (ADP-forming) (EC 6.3.2.4), no gene assigned.

Lipopolysaccharide biosynthesis
- CTP + KDO → PPi + H+ + CMP-KDO in the cytosol. CTP:3-deoxy-D-manno-octulosonate cytidylyltransferase (EC 2.7.7.38), encoded by 1423813_._3_._peg_._2065.

superpathway of methylglyoxal degradation
- D-Lactate + Ubiquinone-8 → Pyruvate + Ubiquinol-8 in the cytosol. D-lactate dehydrogenase (EC 1.1.-.-, 1.1.2.4, 1.1.5.-), encoded by 1423813_._3_._peg_._1648 or 1423813_._3_._peg_._2059.

Carotenoid biosynthesis
- Violaxanthin ⇌ Neoxanthin in the cytosol. violaxanthin-neoxanthin isomerase (epoxide-opening) (EC 5.3.99.9), encoded by 1423813_._3_._peg_._2022 or 1423813_._3_._peg_._513.
- 9'-cis-Neoxanthin ⇌ 9-cis-Violaxanthin in the cytosol. violaxanthin-neoxanthin isomerase (epoxide-opening) (EC 5.3.99.9), encoded by 1423813_._3_._peg_._2022 or 1423813_._3_._peg_._513.

Cyanoamino acid metabolism
- (Z)-Phenylacetaldehyde oxime ⇌ H2O + Benzyl cyanide in the cytosol. (Z)-phenylacetaldehyde-oxime hydro-lyase (EC 4.99.1.7), encoded by 1423813_._3_._peg_._1213.

Metabolism of xenobiotics by cytochrome P450
- NADH + H+ + Chloral hydrate ⇌ H2O + NAD + Trichloroethanol in the cytosol. Trichloroethanol:NAD+ oxidoreductase (EC 1.1.1.1), encoded by 1423813_._3_._peg_._1025 or 1423813_._3_._peg_._1437 or 1423813_._3_._peg_._1963 or 1423813_._3_._peg_._2184 or 1423813_._3_._peg_._2402 or 1423813_._3_._peg_._304 or 1423813_._3_._peg_._350 or 1423813_._3_._peg_._900.

Glycosphingolipid biosynthesis - ganglio series
- CMP-N-acetylneuraminate + GM3 ⇌ CMP + H+ + GD3 in the cytosol. CMP-N-acetylneuraminate:alpha-N-acetylneuraminyl-2,3-beta-D-galactoside alpha-2,8-N-acetylneuraminyltransferase (EC 2.4.99.8), encoded by 1423813_._3_._peg_._2256.

Benzoate degradation
- H+ + 4-Carboxymuconolactone → CO2 + 3-oxoadipate-enol-lactone in the cytosol. 4-Carboxymuconolactone carboxy-lyase (EC 4.1.1.44), encoded by 1423813_._3_._peg_._1367.
- H2O + NAD + CO2 + Quinol → NADH + O2 + 2 H+ + 4-Hydroxybenzoate in the cytosol. 4-hydroxybenzoate,NADH:oxygen oxidoreductase (1-hydroxylating, decarboxylating) (EC 1.14.13.64), no gene assigned.

L-methionine salvage from L-homocysteine
- Homocysteine + S-Methyl-L-methionine ⇌ 2 L-Methionine + H+ in the cytosol. S-methylmethionine homocysteine transmethylase (EC 2.1.1.10), encoded by 1423813_._3_._peg_._334.

Zeatin biosynthesis
- ATP + DMAPP ⇌ PPi + H+ + Isopentenyl-ATP in the cytosol. 2-Isopentenyl-diphosphate:ATP delta2-isopentenyltransferase (EC 2.5.1.-, 2.5.1.112), encoded by 1423813_._3_._peg_._2391.
- ADP + DMAPP ⇌ PPi + H+ + Isopentenyl-ADP in the cytosol. 2-Isopentenyl-diphosphate:ADP delta2-isopentenyltransferase (EC 2.5.1.-, 2.5.1.112), encoded by 1423813_._3_._peg_._2391.

long-chain fatty acid activation
- ATP + CoA + ocdca → PPi + AMP + H+ + strcoa in the cytosol. acyl-coenzyme A ligase (EC 6.2.1.3), encoded by 1423813_._3_._peg_._1265.
- ATP + CoA + Myristic acid → PPi + AMP + H+ + Myristoyl-CoA in the cytosol. acyl-coenzyme A ligase (EC 6.2.1.3), encoded by 1423813_._3_._peg_._1265.

L-lysine biosynthesis V
- NADPH + H+ + N2-Acetyl-L-aminoadipyl-delta-phosphate → NADP + Phosphate + N2-Acetyl-L-aminoadipate semialdehyde in the cytosol. rxn04658 (EC 1.2.1.-), encoded by 1423813_._3_._peg_._1273 or 1423813_._3_._peg_._1723.

Sesquiterpenoid and triterpenoid biosynthesis
- Farnesyldiphosphate ⇌ PPi + H+ + alpha-Farnesene in the cytosol. (2E,6E)-farnesyl-diphosphate lyase [(3E,6E)-alpha-farnesene-forming] (EC 4.2.3.46), encoded by 1423813_._3_._peg_._1787.

Drug metabolism - other enzymes
- PRPP + 5-FU ⇌ PPi + 5-Fluorouridine monophosphate in the cytosol. 5-fluorouridine monophosphate:diphosphate phospho-alpha-D-ribosyl-transferase (EC 2.4.2.10), encoded by 1423813_._3_._peg_._1762.
- H2O + H+ + 5'-Deoxy-5-fluorocytidine ⇌ NH3 + Doxifluridine in the cytosol. 5'-deoxy-5-fluorocytidine aminohydrolase (EC 3.5.4.5), encoded by 1423813_._3_._peg_._2259.

Styrene degradation
- H2O + Acrylamide → NH3 + Acrylate in the cytosol. AMID5 (EC 3.5.1.4), encoded by 1423813_._3_._peg_._1920.

C5-Branched dibasic acid metabolism
- CO2 + 2-Oxobutyrate ⇌ H+ + Methyloxaloacetate in the cytosol. methyloxaloacetate carboxy-lyase (2-oxobutanoate-forming) (EC 4.1.1.3), encoded by 1423813_._3_._peg_._2214.

Tyrosine metabolism
- O2 + 2 p-hydroxyphenylpyruvate ⇌ 2 CO2 + 2 4-Hydroxyphenylacetate in the cytosol. 4-Hydroxyphenylpyruvate:oxygen oxidoreductase (decarboxylating) (EC 1.2.3.13), encoded by 1423813_._3_._peg_._2385.
- NAD + 3,4-Dihydroxyphenylethyleneglycol ⇌ NADH + H+ + 3,4-Dihydroxymandelaldehyde in the cytosol. 3,4-Dihydroxyphenylethyleneglycol:NAD+ oxidoreductase (EC 1.1.1.1), encoded by 1423813_._3_._peg_._1025 or 1423813_._3_._peg_._1437 or 1423813_._3_._peg_._1963 or 1423813_._3_._peg_._2184 or 1423813_._3_._peg_._2402 or 1423813_._3_._peg_._304 or 1423813_._3_._peg_._350 or 1423813_._3_._peg_._900.

sedoheptulose bisphosphate bypass
- ATP + Sedoheptulose7-phosphate ⇌ ADP + H+ + Sedoheptulose 1,7-bisphosphate in the cytosol. ATP:Sedoheptulose 7-phosphate 1-phosphotransferase (EC 2.7.1.11), encoded by 1423813_._3_._peg_._1589 or 1423813_._3_._peg_._943.

pentose phosphate pathway (oxidative branch) I
- NADP + D-glucose-6-phosphate ⇌ NADPH + H+ + 6-phospho-D-glucono-1-5-lactone in the cytosol. D-glucose-6-phosphate:NADP+ 1-oxidoreductase (EC 1.1.1.363, 1.1.1.49), encoded by 1423813_._3_._peg_._1074.

superpathway of pentose and pentitol degradation
- D-Arabinonate ⇌ H2O + 2-Dehydro-3-deoxy-D-xylonate in the cytosol. D-Arabinonate hydro-lyase (EC 4.2.1.5), encoded by 1423813_._3_._peg_._1261.

superpathway of branched chain amino acid biosynthesis
- NADPH + H+ + 2-Aceto-2-hydroxybutanoate → NADP + 2,3-Dihydroxy-3-methylvalerate in the cytosol. ketol-acid reductoisomerase (2-Acetolactate) (EC 1.1.1.86), no gene assigned.

superpathway of ergosterol biosynthesis I
- NADP + 2 PPi + H+ + Supraene → NADPH + 2 Farnesyldiphosphate in the cytosol. Squalene synthase (EC 2.5.1.21), no gene assigned.

enterobacterial common antigen biosynthesis
- UDP-N-acetylglucosamine + Undecaprenylphosphate → UMP + Undecaprenyl diphospho N-acetyl-glucosamine in the cytosol. UDP-N-acetyl-D-glucosamine:undecaprenyl-phosphate N-acetyl-D-glucosamine phosphotransferase (EC 2.7.8.33), no gene assigned.

poly(ribitol phosphate) wall teichoic acid biosynthesis I (B. subtilis)
- UDP-N-acetyl-D-mannosamine + Undecaprenyl diphospho N-acetyl-glucosamine → UDP + N-Acetyl-beta-D-mannosaminyl-1,4-N-acetyl-D- glucosaminyldiphosphoundecaprenol in the cytosol. UDP-N-acetyl-D-mannosamine:N-acetyl-beta-D-glucosaminyldiphosphoundecaprenol beta-1,4-N-acetylmannosaminyltransferase (EC 2.4.1.187), no gene assigned.

L-leucine degradation I
- NAD + CoA + 4MOP → NADH + CO2 + Isovaleryl-CoA in the cytosol. 4-methyl-2-oxopentanoate:NAD+ oxidoreductase (CoA-mehtylpropanoylating) (EC 1.2.1.25), no gene assigned.

Sulfur metabolism
- 3 NADPH + 3 H+ + Sulfite → 3 H2O + 3 NADP + H2S in the cytosol. hydrogen-sulfide:NADP+ oxidoreductase (EC 1.8.1.2, 1.8.2.2), no gene assigned.

L-isoleucine degradation I
- NAD + CoA + 3MOP → NADH + CO2 + 2-Methylbutyryl-CoA in the cytosol. (S)-3-methyl-2-oxopentanoate:NAD+ 2-oxidoreductase (CoA-methylbutanoylating) (EC 1.2.1.-, 1.2.1.25), no gene assigned.